Biosynthesis of nucleotide sugars - Pengzhenrongella sicca
KEGG pathway psic01250
Organism: Pengzhenrongella sicca (Prokaryotes > Bacteria > Actinomycetota > Pengzhenrongella)
Projected from a reference pathway through KEGG orthologs, so not all of it need apply to this organism.
Class: Pathway map

## UDP-MurNAc biosynthesis, Fru-6P => UDP-MurNAc (module M00995, complete in this genome)
Step 1: D-Fructose 6-phosphate => D-Glucosamine 6-phosphate. L-Glutamine + D-Fructose 6-phosphate <=> L-Glutamate + D-Glucosamine 6-phosphate (R00768, EC 2.6.1.16). Catalysed by glutamine---fructose-6-phosphate transaminase (isomerizing): glmS (J4E96_02405).
Step 2: D-Glucosamine 6-phosphate => alpha-D-Glucosamine 1-phosphate. alpha-D-Glucosamine 1-phosphate <=> D-Glucosamine 6-phosphate (R02060, EC 5.4.2.10). Catalysed by phosphoglucosamine mutase: J4E96_17370.
Step 3: alpha-D-Glucosamine 1-phosphate => N-Acetyl-alpha-D-glucosamine 1-phosphate. Acetyl-CoA + alpha-D-Glucosamine 1-phosphate <=> CoA + N-Acetyl-alpha-D-glucosamine 1-phosphate (R05332, EC 2.3.1.157). Catalysed by bifunctional UDP-N-acetylglucosamine pyrophosphorylase / glucosamine-1-phosphate N-acetyltransferase: glmU (J4E96_16530).
Step 4: N-Acetyl-alpha-D-glucosamine 1-phosphate => UDP-N-acetyl-alpha-D-glucosamine. UTP + N-Acetyl-alpha-D-glucosamine 1-phosphate <=> Diphosphate + UDP-N-acetyl-alpha-D-glucosamine (R00416, EC 2.7.7.23). Catalysed by bifunctional UDP-N-acetylglucosamine pyrophosphorylase / glucosamine-1-phosphate N-acetyltransferase: glmU.
Step 5: UDP-N-acetyl-alpha-D-glucosamine => UDP-N-acetyl-3-(1-carboxyvinyl)-D-glucosamine. Phosphoenolpyruvate + UDP-N-acetyl-alpha-D-glucosamine <=> UDP-N-acetyl-3-(1-carboxyvinyl)-D-glucosamine + Orthophosphate (R00660, EC 2.5.1.7). Catalysed by UDP-N-acetylglucosamine 1-carboxyvinyltransferase: murA (J4E96_15080).
Step 6: UDP-N-acetyl-3-(1-carboxyvinyl)-D-glucosamine => UDP-N-acetylmuramate. UDP-N-acetylmuramate + NAD+ <=> UDP-N-acetyl-3-(1-carboxyvinyl)-D-glucosamine + NADH + H+ (R03191, EC 1.3.1.98). Catalysed by UDP-N-acetylmuramate dehydrogenase: J4E96_17675. Alternatively: UDP-N-acetylmuramate + NADP+ <=> UDP-N-acetyl-3-(1-carboxyvinyl)-D-glucosamine + NADPH + H+ (R03192, EC 1.3.1.98). Catalysed by UDP-N-acetylmuramate dehydrogenase: J4E96_17675.

## UDP-Glc biosynthesis, Glc => UDP-Glc (module M00549, complete in this genome)
Step 1: alpha-D-Glucose => alpha-D-Glucose 6-phosphate. ATP + alpha-D-Glucose <=> ADP + alpha-D-Glucose 6-phosphate (R01786, EC 2.7.1.2). Catalysed by glucokinase: J4E96_05250, J4E96_08900, J4E96_13360. Alternatively: Polyphosphate + alpha-D-Glucose <=> Polyphosphate + alpha-D-Glucose 6-phosphate (R02189, EC 2.7.1.63). Catalysed by polyphosphate glucokinase: J4E96_13675, J4E96_17400.
Step 2: alpha-D-Glucose 6-phosphate => D-Glucose 1-phosphate. D-Glucose 1-phosphate <=> alpha-D-Glucose 6-phosphate (R00959, EC 5.4.2.2). Catalysed by phosphoglucomutase: J4E96_00475.
Step 3: D-Glucose 1-phosphate => UDP-glucose. UTP + D-Glucose 1-phosphate <=> Diphosphate + UDP-glucose (R00289, EC 2.7.7.9). Catalysed by UTP--glucose-1-phosphate uridylyltransferase: J4E96_16790.

## dTDP-L-Rha biosynthesis, Glc-1P => dTDP-L-Rha (module M00793, complete in this genome)
Step 1: D-Glucose 1-phosphate => dTDP-glucose. dTTP + D-Glucose 1-phosphate <=> Diphosphate + dTDP-glucose (R02328, EC 2.7.7.24). Catalysed by glucose-1-phosphate thymidylyltransferase: rfbA (J4E96_04385).
Step 2: dTDP-glucose => dTDP-4-oxo-6-deoxy-D-glucose. dTDP-glucose <=> dTDP-4-oxo-6-deoxy-D-glucose + H2O (R06513, EC 4.2.1.46). Catalysed by dTDP-glucose 4,6-dehydratase: rfbB (J4E96_04240).
Step 3: dTDP-4-oxo-6-deoxy-D-glucose <=> dTDP-4-dehydro-beta-L-rhamnose (R06514, EC 5.1.3.13). Catalysed by dTDP-4-dehydrorhamnose 3,5-epimerase: J4E96_04375.
Step 4: dTDP-4-dehydro-beta-L-rhamnose => dTDP-L-rhamnose. dTDP-L-rhamnose + NADP+ <=> dTDP-4-dehydro-beta-L-rhamnose + NADPH + H+ (R02777, EC 1.1.1.133). Catalysed by dTDP-4-dehydrorhamnose reductase: rfbD (J4E96_04380), J4E96_18680.

## UDP-L-FucNAc biosynthesis, UDP-GlcNAc => UDP-L-FucNAc (module M00923, complete in this genome)
Step 1: UDP-N-acetyl-alpha-D-glucosamine => UDP-2-acetamido-2,6-dideoxy-beta-L-arabino-hexos-4-ulose. UDP-N-acetyl-alpha-D-glucosamine <=> UDP-2-acetamido-2,6-dideoxy-beta-L-arabino-hexos-4-ulose + H2O (R09697, EC 4.2.1.115). Catalysed by UDP-N-acetylglucosamine 4,6-dehydratase: J4E96_17155.
Step 2: UDP-2-acetamido-2,6-dideoxy-beta-L-arabino-hexos-4-ulose <=> UDP-2-acetamido-2,6-dideoxy-beta-L-lyxo-4-hexulose (R12553, EC 1.1.1.367). Catalysed by UDP-2-acetamido-2,6-beta-L-arabino-hexul-4-ose reductase: J4E96_17160.
Step 3: UDP-2-acetamido-2,6-dideoxy-beta-L-lyxo-4-hexulose => UDP-2-acetamido-2,6-dideoxy-beta-L-talose. UDP-2-acetamido-2,6-dideoxy-beta-L-lyxo-4-hexulose + NADPH + H+ <=> UDP-2-acetamido-2,6-dideoxy-beta-L-talose + NADP+ (R12552, EC 1.1.1.367). Catalysed by UDP-2-acetamido-2,6-beta-L-arabino-hexul-4-ose reductase: J4E96_17160.
Step 4: UDP-2-acetamido-2,6-dideoxy-beta-L-talose <=> UDP-N-acetyl-beta-L-fucosamine (R10676, EC 5.1.3.28). Catalysed by UDP-N-acetyl-L-fucosamine synthase: wecB (J4E96_17165).

## GDP-Man biosynthesis, Fru-6P => GDP-Man (module M01000, complete in this genome)
Step 1: D-Fructose 6-phosphate <=> D-Mannose 6-phosphate. D-Mannose 6-phosphate <=> D-Fructose 6-phosphate (R00772, EC 5.3.1.8). Catalysed by mannose-6-phosphate isomerase: manA (J4E96_03960), manA (J4E96_04390).
Step 2: D-Mannose 6-phosphate <=> D-Mannose 1-phosphate (R01818, EC 5.4.2.8). Catalysed by phosphomannomutase: manB (J4E96_04435), J4E96_15835.
Step 3: D-Mannose 1-phosphate => GDP-mannose. GTP + D-Mannose 1-phosphate <=> Diphosphate + GDP-mannose (R00885, EC 2.7.7.13). Catalysed by mannose-1-phosphate guanylyltransferase: J4E96_15890.

## UDP-Gal biosynthesis, Gal => UDP-Gal (module M00554, complete in this genome)
Step 1: alpha-D-Galactose => alpha-D-Galactose 1-phosphate. ATP + alpha-D-Galactose <=> ADP + alpha-D-Galactose 1-phosphate (R01092, EC 2.7.1.6). Catalysed by galactokinase: galK (J4E96_02920).
Step 2: alpha-D-Galactose 1-phosphate => UDP-alpha-D-galactose. UDP-glucose + alpha-D-Galactose 1-phosphate <=> D-Glucose 1-phosphate + UDP-alpha-D-galactose (R00955, EC 2.7.7.12). Catalysed by UDPglucose--hexose-1-phosphate uridylyltransferase: galT (J4E96_02925).

## UDP-ManNAcA biosynthesis, UDP-GlcNAc => UDP-ManNAcA (module M01014, complete in this genome)
Step 1: UDP-N-acetyl-alpha-D-glucosamine <=> UDP-N-acetyl-D-mannosamine (R00420, EC 5.1.3.14). Catalysed by UDP-N-acetylglucosamine 2-epimerase (non-hydrolysing): wecB (J4E96_17265).
Step 2: UDP-N-acetyl-D-mannosamine => UDP-N-acetyl-D-mannosaminouronate. UDP-N-acetyl-D-mannosamine + 2 NAD+ + H2O <=> UDP-N-acetyl-D-mannosaminouronate + 2 NADH + 2 H+ (R03317, EC 1.1.1.336). Catalysed by UDP-N-acetyl-D-mannosaminuronic acid dehydrogenase: wecC (J4E96_17305).

## Further reactions
UDP-N-acetyl-alpha-D-glucosamine => UDP-N-acetyl-2-amino-2-deoxy-D-glucuronate. UDP-N-acetyl-alpha-D-glucosamine + 2 NAD+ + H2O <=> UDP-N-acetyl-2-amino-2-deoxy-D-glucuronate + 2 NADH + 2 H+ (R00421, EC 1.1.1.136). Catalysed by UDP-N-acetyl-D-glucosamine dehydrogenase: J4E96_17215.
GDP-mannose => GDP-4-dehydro-6-deoxy-D-mannose. GDP-mannose <=> GDP-4-dehydro-6-deoxy-D-mannose + H2O (R00888, EC 4.2.1.47). Catalysed by GDPmannose 4,6-dehydratase: J4E96_04335, J4E96_04340.
UDP-glucose => UDP-glucuronate. UDP-glucose + H2O + 2 NAD+ <=> UDP-glucuronate + 2 NADH + 2 H+ (R00286, EC 1.1.1.22). Catalysed by UDPglucose 6-dehydrogenase: J4E96_17125.
UDP-glucose <=> UDP-alpha-D-galactose (R00291, EC 5.1.3.2). Catalysed by UDP-glucose 4-epimerase: galE (J4E96_01060), galE (J4E96_17325).
D-Glucose 1-phosphate => ADP-glucose. ATP + D-Glucose 1-phosphate <=> Diphosphate + ADP-glucose (R00948, EC 2.7.7.27). Catalysed by glucose-1-phosphate adenylyltransferase: J4E96_07285.
dTDP-6-deoxy-beta-L-talose <=> dTDP-L-rhamnose (R10279, EC 5.1.3.25). Catalysed by dTDP-L-rhamnose 4-epimerase: J4E96_08835.
alpha-D-Glucose 6-phosphate <=> D-Fructose 6-phosphate (R13199, EC 5.3.1.9). Catalysed by glucose-6-phosphate isomerase: pgi (J4E96_18765).
D-Fructose => D-Fructose 6-phosphate. ATP + D-Fructose <=> ADP + D-Fructose 6-phosphate (R00760, EC 2.7.1.4). Catalysed by fructokinase: J4E96_16170.

## Modules complete in this genome
UDP-Glc biosynthesis, Glc => UDP-Glc (M00549)
UDP-Gal biosynthesis, Gal => UDP-Gal (M00554)
dTDP-L-Rha biosynthesis, Glc-1P => dTDP-L-Rha (M00793)
UDP-L-FucNAc biosynthesis, UDP-GlcNAc => UDP-L-FucNAc (M00923)
UDP-GlcNAc biosynthesis, prokaryotes, Fru-6P => UDP-GlcNAc (M00909)
UDP-MurNAc biosynthesis, Fru-6P => UDP-MurNAc (M00995)
UDP-ManNAcA biosynthesis, UDP-GlcNAc => UDP-ManNAcA (M01014)
GDP-Man biosynthesis, Fru-6P => GDP-Man (M01000)
